Path2Models BMID000000140409: Fatty acid biosynthesis
Organism: Shewanella oneidensis (strain MR-1)
30 reactions and 20 genes.
The model assigns no subsystems; reactions are grouped by the KEGG pathway of their KEGG reaction, so a group may be only a fragment of its pathway. Arrows are two-way because the pipeline did not curate directions.

1. R07764, EC 4.2.1.134
   H2O + (2E)-Octadecenoyl-[acp] <-> 3-Hydroxyoctadecanoyl-[acp]  (intracellular)
   Genes: SO_1640
   KEGG R07764

2. R07763, EC 1.1.1.100
   H(+) + 3-Oxostearoyl-[acp] + NADPH <-> 3-Hydroxyoctadecanoyl-[acp] + NADP(+)  (intracellular)
   Genes: SO_1683 or SO_2776 or SO_2813 or SO_4382
   KEGG R07763

3. (3R)-3-Hydroxypalmitoyl-[acyl-carrier-protein]:NADP+ oxidoreductase, EC 1.1.1.100, 2.3.1.85, 2.3.1.86
   H(+) + 3-oxopalmitoyl-[acyl-carrier protein] + NADPH <-> (3R)-3-Hydroxypalmitoyl-[acyl-carrier protein] + NADP(+)  (intracellular)
   Genes: SO_1683 or SO_2776 or SO_2813 or SO_4382
   KEGG R04543

4. (3R)-3-Hydroxypalmitoyl-[acyl-carrier-protein] hydro-lyase, EC 2.3.1.85, 2.3.1.86, 4.2.1.59, 4.2.1.61
   H2O + trans-Hexadec-2-enoyl-[acp] <-> (3R)-3-Hydroxypalmitoyl-[acyl-carrier protein]  (intracellular)
   Genes: SO_1640 or SO_1856
   KEGG R04544

5. (3R)-3-Hydroxytetradecanoyl-[acyl-carrier-protein]:NADP+ oxidoreductase, EC 1.1.1.100, 2.3.1.85, 2.3.1.86
   H(+) + 3-Oxotetradecanoyl-[acp] + NADPH <-> (3R)-3-Hydroxytetradecanoyl-[acyl-carrier protein] + NADP(+)  (intracellular)
   Genes: SO_1683 or SO_2776 or SO_2813 or SO_4382
   KEGG R04566

6. (3R)-3-Hydroxypalmitoyl-[acyl-carrier-protein] hydro-lyase, EC 2.3.1.85, 2.3.1.86, 4.2.1.59, 4.2.1.61
   H2O + trans-Tetradec-2-enoyl-[acp] <-> (3R)-3-Hydroxytetradecanoyl-[acyl-carrier protein]  (intracellular)
   Genes: SO_1640 or SO_1856
   KEGG R04568

7. (3R)-3-Hydroxydodecanoyl-[acyl-carrier-protein]:NADP+ oxidoreductase, EC 1.1.1.100, 2.3.1.85, 2.3.1.86
   H(+) + 3-Oxododecanoyl-[acp] + NADPH <-> (R)-3-Hydroxydodecanoyl-[acp] + NADP(+)  (intracellular)
   Genes: SO_1683 or SO_2776 or SO_2813 or SO_4382
   KEGG R04964

8. (3R)-3-Hydroxybutanoyl-[acyl-carrier-protein] hydro-lyase, EC 2.3.1.85, 2.3.1.86, 4.2.1.58, 4.2.1.59, 4.2.1.60, 4.2.1.61
   H2O + trans-Dodec-2-enoyl-[acp] <-> (R)-3-Hydroxydodecanoyl-[acp]  (intracellular)
   Genes: SO_1640 or SO_1856
   KEGG R04965

9. (3R)-3-Hydroxydecanoyl-[acyl-carrier-protein]:NADP+ oxidoreductase, EC 1.1.1.100, 2.3.1.85, 2.3.1.86
   H(+) + 3-Oxodecanoyl-[acp] + NADPH <-> (3R)-3-Hydroxydecanoyl-[acyl-carrier protein] + NADP(+)  (intracellular)
   Genes: SO_1683 or SO_2776 or SO_2813 or SO_4382
   KEGG R04534

10. (3R)-3-Hydroxybutanoyl-[acyl-carrier-protein] hydro-lyase, EC 2.3.1.85, 2.3.1.86, 4.2.1.58, 4.2.1.59, 4.2.1.60, 4.2.1.61
   H2O + trans-Dec-2-enoyl-[acp] <-> (3R)-3-Hydroxydecanoyl-[acyl-carrier protein]  (intracellular)
   Genes: SO_1640 or SO_1856
   KEGG R04535

11. (3R)-3-Hydroxyoctanoyl-[acyl-carrier-protein]:NADP+ oxidoreductase, EC 1.1.1.100, 2.3.1.85, 2.3.1.86
   H(+) + 3-Oxooctanoyl-[acp] + NADPH <-> (3R)-3-Hydroxyoctanoyl-[acyl-carrier protein] + NADP(+)  (intracellular)
   Genes: SO_1683 or SO_2776 or SO_2813 or SO_4382
   KEGG R04536

12. (3R)-3-Hydroxybutanoyl-[acyl-carrier-protein] hydro-lyase, EC 2.3.1.85, 2.3.1.86, 4.2.1.58, 4.2.1.59, 4.2.1.61
   H2O + trans-Oct-2-enoyl-[acp] <-> (3R)-3-Hydroxyoctanoyl-[acyl-carrier protein]  (intracellular)
   Genes: SO_1640 or SO_1856
   KEGG R04537

13. (3R)-3-Hydroxyhexanoyl-[acyl-carrier-protein]:NADP+ oxidoreductase, EC 1.1.1.100, 2.3.1.85, 2.3.1.86
   H(+) + 3-Oxohexanoyl-[acp] + NADPH <-> (R)-3-Hydroxyhexanoyl-[acp] + NADP(+)  (intracellular)
   Genes: SO_1683 or SO_2776 or SO_2813 or SO_4382
   KEGG R04953

14. (3R)-3-Hydroxybutanoyl-[acyl-carrier-protein] hydro-lyase, EC 2.3.1.85, 2.3.1.86, 4.2.1.58, 4.2.1.59
   H2O + trans-Hex-2-enoyl-[acp] <-> (R)-3-Hydroxyhexanoyl-[acp]  (intracellular)
   Genes: SO_1640 or SO_1856
   KEGG R04954

15. (3R)-3-Hydroxybutanoyl-[acyl-carrier protein]:NADP+ oxidoreductase, EC 1.1.1.100, 2.3.1.85, 2.3.1.86
   H(+) + acetoacetyl-[acyl-carrier protein] + NADPH <-> NADP(+) + (3R)-3-Hydroxybutanoyl-[acyl-carrier protein]  (intracellular)
   Genes: SO_1683 or SO_2776 or SO_2813 or SO_4382
   KEGG R04533

16. (3R)-3-Hydroxybutanoyl-[acyl-carrier-protein] hydro-lyase, EC 4.2.1.58, 4.2.1.59
   H2O + But-2-enoyl-[acyl-carrier protein] <-> (3R)-3-Hydroxybutanoyl-[acyl-carrier protein]  (intracellular)
   Genes: SO_1640 or SO_1856
   KEGG R04428

17. acetyl-CoA:[acyl-carrier-protein] S-acetyltransferase, EC 2.3.1.179, 2.3.1.180, 2.3.1.38, 2.3.1.41, 2.3.1.85, 2.3.1.86
   CoA + acetyl-[acyl-carrier protein] <-> acetyl-CoA(4-) + holo-[acyl-carrier protein]  (intracellular)
   Genes: SO_1742 or SO_2778 or SO_2853
   KEGG R01624

18. R07762, EC 2.3.1.179, 2.3.1.199, 2.3.1.41
   CO(2) + 3-Oxostearoyl-[acp] + holo-[acyl-carrier protein] <-> carboxyacetyl-[acyl-carrier protein] + palmitoyl-[acyl-carrier protein]  (intracellular)
   Genes: SO_2774 or SO_4383 or SO_3072 or SO_4380
   KEGG R07762

19. Acyl-[acyl-carrier-protein]:malonyl-[acyl-carrier-protein] C-acyltransferase (decarboxylating), EC 2.3.1.179, 2.3.1.180, 2.3.1.41, 2.3.1.85, 2.3.1.86
   acetyl-[acyl-carrier protein] + carboxyacetyl-[acyl-carrier protein] <-> acetoacetyl-[acyl-carrier protein] + CO(2) + holo-[acyl-carrier protein]  (intracellular)
   Genes: SO_1742 or SO_2778 or SO_2853 or SO_3072 or SO_4380 or SO_2774 or SO_4383
   KEGG R04355

20. Tetradecanoyl-[acyl-carrier protein]:malonyl-[acyl-carrier-protein] C-acyltransferase (decarboxylating), EC 2.3.1.179, 2.3.1.180, 2.3.1.41, 2.3.1.85, 2.3.1.86
   CO(2) + 3-oxopalmitoyl-[acyl-carrier protein] + holo-[acyl-carrier protein] <-> carboxyacetyl-[acyl-carrier protein] + myristoyl-[acyl-carrier protein]  (intracellular)
   Genes: SO_2774 or SO_4383 or SO_3072 or SO_4380
   KEGG R04968

21. dodecanoyl-[acyl-carrier-protein]:malonyl-[acyl-carrier-protein] C-acyltransferase (decarboxylating), EC 2.3.1.179, 2.3.1.180, 2.3.1.41, 2.3.1.85, 2.3.1.86
   CO(2) + 3-Oxotetradecanoyl-[acp] + holo-[acyl-carrier protein] <-> carboxyacetyl-[acyl-carrier protein] + a dodecanoyl-[acp]  (intracellular)
   Genes: SO_2774 or SO_4383 or SO_3072 or SO_4380
   KEGG R04726

22. Dodecanoyl-[acyl-carrier-protein] hydrolase, EC 3.1.2.14, 3.1.2.21
   H2O + a dodecanoyl-[acp] <-> H(+) + laurate + holo-[acyl-carrier protein]  (intracellular)
   KEGG R04014

23. Decanoyl-[acyl-carrier protein]:malonyl-[acyl-carrier-protein] C-acyltransferase (decarboxylating), EC 2.3.1.179, 2.3.1.180, 2.3.1.41, 2.3.1.85, 2.3.1.86
   CO(2) + 3-Oxododecanoyl-[acp] + holo-[acyl-carrier protein] <-> decanoyl-[acyl-carrier protein] + carboxyacetyl-[acyl-carrier protein]  (intracellular)
   Genes: SO_2774 or SO_4383 or SO_3072 or SO_4380
   KEGG R04963

24. Octanoyl-[acyl-carrier protein]:malonyl-[acyl-carrier-protein] C-acyltransferase (decarboxylating), EC 2.3.1.179, 2.3.1.180, 2.3.1.41, 2.3.1.85, 2.3.1.86
   CO(2) + 3-Oxodecanoyl-[acp] + holo-[acyl-carrier protein] <-> carboxyacetyl-[acyl-carrier protein] + octanoyl-[acyl-carrier protein]  (intracellular)
   Genes: SO_2774 or SO_4383 or SO_3072 or SO_4380
   KEGG R04960

25. hexanoyl-[acyl-carrier protein]:malonyl-[acyl-carrier-protein] C-acyltransferase (decarboxylating), EC 2.3.1.179, 2.3.1.180, 2.3.1.41, 2.3.1.85, 2.3.1.86
   CO(2) + 3-Oxooctanoyl-[acp] + holo-[acyl-carrier protein] <-> carboxyacetyl-[acyl-carrier protein] + Hexanoyl-[acp]  (intracellular)
   Genes: SO_2774 or SO_4383 or SO_3072 or SO_4380
   KEGG R04957

26. butyryl-[acyl-carrier protein]:malonyl-[acyl-carrier-protein] C-acyltransferase (decarboxylating), EC 2.3.1.179, 2.3.1.180, 2.3.1.41, 2.3.1.85, 2.3.1.86
   CO(2) + 3-Oxohexanoyl-[acp] + holo-[acyl-carrier protein] <-> carboxyacetyl-[acyl-carrier protein] + Butyryl-[acp]  (intracellular)
   Genes: SO_2774 or SO_4383 or SO_3072 or SO_4380
   KEGG R04952

27. Malonyl-CoA:[acyl-carrier-protein] S-malonyltransferase, EC 2.3.1.0, 2.3.1.39, 2.3.1.85, 2.3.1.86
   CoA + carboxyacetyl-[acyl-carrier protein] <-> malonyl-CoA(5-) + holo-[acyl-carrier protein]  (intracellular)
   Genes: SO_2777
   KEGG R01626

28. Acetyl-CoA:carbon-dioxide ligase (ADP-forming), EC 6.4.1.2
   H(+) + malonyl-CoA(5-) + ADP + phosphate <-> acetyl-CoA(4-) + ATP + bicarbonate  (intracellular)
   Genes: SO_0511
   KEGG R00742

29. Palmitate:CoA ligase (AMP-forming), EC 6.2.1.12, 6.2.1.3
   diphosphate(3-) + AMP + palmitoyl-CoA <-> palmitate + CoA + ATP  (intracellular)
   Genes: SO_0075 or SO_2581 or SO_3664 or MetaCyc_GK2N_8034_MONOMER
   KEGG R01280

30. Acyl-[acyl-carrier-protein],hydrogen-donor:oxygen oxidoreductase, EC 1.14.19.2
   Oleoyl-[acyl-carrier protein] + 2 H2O + an oxidized electron acceptor <-> Octadecanoyl-[acyl-carrier protein] + AH2 + dioxygen  (intracellular)
   Genes: SO_0197
   KEGG R03370

Genes: SO_1640, SO_2774, SO_4383, SO_3072, SO_4380, SO_1683, SO_2776, SO_2813, SO_4382, SO_1742, SO_2778, SO_2853, SO_1856, SO_2777, SO_0075, SO_2581, SO_3664, MetaCyc_GK2N_8034_MONOMER, SO_0511, SO_0197